Nitrogen metabolism in Delftia acidovorans (strain DSM 14801 / SPH-1)
Subsystem of Path2Models BMID000000141822, a genome-scale metabolic model of Delftia acidovorans (strain DSM 14801 / SPH-1). It holds 19 reactions and 55 genes.
The model assigns no subsystems; reactions are grouped by the KEGG pathway of their KEGG reaction, so a group may be only a fragment of its pathway. Arrows are two-way because the pipeline did not curate directions.

- H(+) + L-glutamine zwitterion + ADP + phosphate <=> NH4(+) + ATP + L-glutamate in the intracellular. L-Glutamate:ammonia ligase (ADP-forming) (EC 6.3.1.2), encoded by glnA [Daci_5002] or DACI_RS02865 [Daci_0564] or MetaCyc_GHK3_5077_MONOMER.
- H(+) + 2-oxoglutarate + L-glutamine zwitterion + NADPH <=> NADP(+) + 2 L-glutamate in the intracellular. L-Glutamate:NADP+ oxidoreductase (transaminating) (EC 1.4.1.13), encoded by DACI_RS14340 [Daci_2861] or gltD [Daci_5557] or DACI_RS28115 [Daci_5558] or DACI_RS01060 [Daci_0211] or gdhA [Daci_5140] or DACI_RS29165 [Daci_5769] or MetaCyc_GHK3_2902_MONOMER or MetaCyc_GHK3_5641_MONOMER.
- H(+) + NADH(2-) + 2-oxoglutarate + L-glutamine zwitterion <=> NAD(+) + 2 L-glutamate in the intracellular. L-glutamate:NAD+ oxidoreductase (transaminating) (EC 1.4.1.14), encoded by DACI_RS14340 [Daci_2861] or gltD [Daci_5557] or DACI_RS28115 [Daci_5558] or DACI_RS01060 [Daci_0211] or gdhA [Daci_5140] or DACI_RS29165 [Daci_5769] or MetaCyc_GHK3_2902_MONOMER or MetaCyc_GHK3_5641_MONOMER.
- H2O + NAD(+) + L-glutamate <=> H(+) + NADH(2-) + NH4(+) + 2-oxoglutarate in the intracellular. L-glutamate:NAD+ oxidoreductase (deaminating) (EC 1.4.1.2, 1.4.1.3, 1.4.1.4), encoded by DACI_RS01060 [Daci_0211] or gdhA [Daci_5140] or DACI_RS14340 [Daci_2861] or gltD [Daci_5557] or DACI_RS28115 [Daci_5558] or DACI_RS29165 [Daci_5769].
- H2O + NADP(+) + L-glutamate <=> H(+) + NH4(+) + 2-oxoglutarate + NADPH in the intracellular. L-Glutamate:NADP+ oxidoreductase (deaminating) (EC 1.4.1.13, 1.4.1.2, 1.4.1.3, 1.4.1.4), encoded by DACI_RS01060 [Daci_0211] or gdhA [Daci_5140] or DACI_RS14340 [Daci_2861] or gltD [Daci_5557] or DACI_RS28115 [Daci_5558] or DACI_RS29165 [Daci_5769] or MetaCyc_GHK3_2902_MONOMER or MetaCyc_GHK3_5641_MONOMER or MetaCyc_GHK3_5215_MONOMER.
- 2 H(+) + 2 reduced ferredoxin + 2-oxoglutarate + L-glutamine zwitterion <=> 2 oxidized ferredoxin + 2 L-glutamate in the intracellular. L-glutamate:ferredoxin oxidoreductase (transaminating) (EC 1.4.7.1), encoded by MetaCyc_GHK3_2902_MONOMER or MetaCyc_GHK3_3121_MONOMER or MetaCyc_GHK3_5641_MONOMER or MetaCyc_GHK3_5642_MONOMER.
- nitrite + 2 oxidized ferredoxin + H2O <=> 2 reduced ferredoxin + nitrate in the intracellular. nitrite:ferredoxin oxidoreductase (EC 1.7.7.2), encoded by DACI_RS05625 [Daci_1109] or narH [Daci_1110] or narJ [Daci_1111] or narI [Daci_1112] or DACI_RS11845 [Daci_2370] or MetaCyc_GHK3_1128_MONOMER.
- 7 H(+) + nitrite + 6 reduced ferredoxin <=> NH4(+) + 6 oxidized ferredoxin + 2 H2O in the intracellular. Ammonia:ferredoxin oxidoreductase (EC 1.7.7.1), encoded by nirD [Daci_2003] or nirB [Daci_2004] or DACI_RS11850 [Daci_2371].
- formamide + H2O <=> NH4(+) + formate in the intracellular. Formamide amidohydrolase (EC 3.5.1.49), encoded by fmdA [Daci_0179] or fmdA [Daci_0225] or MetaCyc_GHK3_5037_MONOMER or MetaCyc_GHK3_179_MONOMER or MetaCyc_GHK3_225_MONOMER.
- 5 H(+) + 3 NADH(2-) + nitrite <=> NH4(+) + 2 H2O + 3 NAD(+) in the intracellular. NIRBD-RXN.c (EC 1.6.6.-, 1.7.1.4), encoded by nirD [Daci_2003] or nirB [Daci_2004] or DACI_RS11850 [Daci_2371].
- H(+) + NADH(2-) + nitrate <=> nitrite + H2O + NAD(+) in the intracellular. nitrite:NAD+ oxidoreductase (EC 1.17.3.2, 1.7.1.1, 1.7.1.2), encoded by DACI_RS05625 [Daci_1109] or narH [Daci_1110] or narJ [Daci_1111] or narI [Daci_1112] or DACI_RS11845 [Daci_2370].
- nitrite + H2O + an oxidized electron acceptor <=> nitrate + AH2 in the intracellular. nitrite:acceptor oxidoreductase (EC 1.7.99.4), encoded by DACI_RS05625 [Daci_1109] or narH [Daci_1110] or narJ [Daci_1111] or narI [Daci_1112] or DACI_RS11845 [Daci_2370] or MetaCyc_GHK3_1128_MONOMER or MetaCyc_GHK3_1129_MONOMER or MetaCyc_GHK3_1131_MONOMER.
- H(+) + nitrate + NADPH <=> nitrite + H2O + NADP(+) in the intracellular. nitrite:NADP+ oxidoreductase (EC 1.7.1.1, 1.7.1.2, 1.7.1.3), encoded by DACI_RS05625 [Daci_1109] or narH [Daci_1110] or narJ [Daci_1111] or narI [Daci_1112] or DACI_RS11845 [Daci_2370] or MetaCyc_GHK3_1128_MONOMER.
- 5 H(+) + nitrite + 3 NADPH <=> NH4(+) + 2 H2O + 3 NADP(+) in the intracellular. Nitrite reductase (NAD(P)H) (EC 1.7.1.4), encoded by nirD [Daci_2003] or nirB [Daci_2004] or DACI_RS11850 [Daci_2371] or MetaCyc_GHK3_2026_MONOMER or MetaCyc_GHK3_2027_MONOMER or MetaCyc_GHK3_4706_MONOMER.
- 2 H2O + a nitrile <=> NH4(+) + fatty acid anion in the intracellular. Nitrile aminohydrolase (EC 3.5.5.1, 3.5.5.2, 3.5.5.5, 3.5.5.7), encoded by DACI_RS04325 [Daci_0848] or MetaCyc_GHK3_866_MONOMER.
- 6 H(+) + nitrite + 6 ferrocytochrome c <=> NH4(+) + 2 H2O + 6 ferricytochrome c in the intracellular. ammonia:ferricytochrome-c oxidoreductase (EC 1.7.2.2), encoded by nirD [Daci_2003] or nirB [Daci_2004] or DACI_RS11850 [Daci_2371].
- 3 H(+) + carbamoyl phosphate(2-) + 2 ADP + phosphate <=> CO(2) + NH4(+) + H2O + 2 ATP in the intracellular. Carbon-dioxide:ammonia ligase (ADP-forming,carbamate-phosphorylating) (EC 6.3.4.16), encoded by MetaCyc_GHK3_1092_MONOMER or MetaCyc_GHK3_1115_MONOMER or MetaCyc_GHK3_5002_MONOMER or MetaCyc_GHK3_5003_MONOMER or MetaCyc_GHK3_5810_MONOMER or MetaCyc_GHK3_6054_MONOMER.
- H(+) + bicarbonate <=> CO(2) + H2O in the intracellular. carbonate hydro-lyase (carbon-dioxide-forming) (EC 1.6.5.4, 4.2.1.1), encoded by DACI_RS05650 [Daci_1114] or can [Daci_5990] or MetaCyc_GHK3_3699_MONOMER or MetaCyc_GHK3_683_MONOMER or MetaCyc_GHK3_1133_MONOMER or MetaCyc_GHK3_2039_MONOMER or MetaCyc_GHK3_3081_MONOMER or MetaCyc_GHK3_3384_MONOMER or MetaCyc_GHK3_4369_MONOMER or MetaCyc_GHK3_5214_MONOMER or MetaCyc_GHK3_5923_MONOMER or MetaCyc_GHK3_6074_MONOMER.
- H(+) + nitrite + H2O + flavin mononucleotide + acetaldehyde <=> FMNH2 + nitroethane + dioxygen in the intracellular. ethylnitronate:oxygen 2-oxidoreductase (nitrite-forming) (EC 1.13.12.16), encoded by DACI_RS01395 [Daci_0279] or DACI_RS07080 [Daci_1401] or DACI_RS11965 [Daci_2394].